Organism: Mus musculus
Category: Metabolic

Description
A triglyceride (TG, triacylglycerol, TAG, or triacylglyceride) is an ester derived from glycerol and three fatty acids. Triglycerides are the main constituents of body fat in humans and other animals, as well as vegetable fat. They are also present in the blood to enable the bidirectional transference of adipose fat and blood glucose from the liver, and are a major component of human skin oils (Wikipedia). De novo biosynthesis of triglycerides is also known as the phosphatidic acid pathway, and it is mainly associated with the liver and adipose tissue. All membrane-localized enzymes are coloured dark green in the image. First, dihydroxyacetone phosphate (or glycerone phosphate) from glycolysis is used by the cytosolic enzyme glycerol-3-phosphate dehydrogenase [NAD(+)] to synthesize sn-glycerol 3-phosphate. Second, the mitochondrial outer membrane enzyme glycerol-3-phosphate acyltransferase esterifies an acyl-group to the sn-1 position of sn-glycerol 3-phosphate to form 1-acyl-sn-glycerol 3-phosphate (lysophosphatidic acid or LPA). The next three steps are localized to the endoplasmic reticulum membrane. The enzyme 1-acyl-sn-glycerol-3-phosphate acyltransferase converts LPA into phosphatidic acid (1,2-diacyl-sn-glycerol 3-phosphate) by esterifying an acyl-group to the sn-2 position of the glycerol backbone. Next, magnesium-dependent phosphatidate phosphatase catalyzes the conversion of phosphatidic acid into diacylglycerol. Last, the enzyme diacylglycerol O-acyltransferase synthesizes triacylglycerol from diacylglycerol and a fatty acyl-CoA.

Proteins
Diacylglycerol O-acyltransferase 1 (Dgat1, Q9Z2A7); Glycerol-3-phosphate acyltransferase 1, mitochondrial (Gpam, Q61586); Phosphatidate phosphatase LPIN1 (Lpin1, Q91ZP3); 1-acyl-sn-glycerol-3-phosphate acyltransferase beta (Agpat2, Q8K3K7); Glycerol-3-phosphate dehydrogenase [NAD(+)], cytoplasmic (Gpd1, P13707)

Metabolites
Coenzyme A; DG(15:0/18:3(6Z,9Z,12Z)/0:0); Dihydroxyacetone phosphate; Glycerol 3-phosphate; Gondoyl-CoA; Hydrogen Ion; LPA(15:0/0:0); NAD; NADH; PA(15:0/18:3(6Z,9Z,12Z)); Pentadecanoyl-CoA; Phosphate; TG(15:0/18:3(6Z,9Z,12Z)/20:1(11Z)); Water; gamma-Linolenoyl-CoA

Steps
1. NADH + Dihydroxyacetone phosphate + Hydrogen Ion => NAD + Glycerol 3-phosphate; enzyme: Glycerol-3-phosphate dehydrogenase [NAD(+)], cytoplasmic (Gpd1)
2. Pentadecanoyl-CoA + Glycerol 3-phosphate => Coenzyme A + LPA(15:0/0:0); enzyme: Glycerol-3-phosphate acyltransferase 1, mitochondrial (Gpam)
3. Transport: LPA(15:0/0:0) [Mitochondrial Outer Membrane] => LPA(15:0/0:0) [Endoplasmic Reticulum Membrane]
4. LPA(15:0/0:0) + gamma-Linolenoyl-CoA => Coenzyme A + PA(15:0/18:3(6Z,9Z,12Z)); enzyme: 1-acyl-sn-glycerol-3-phosphate acyltransferase beta (Agpat2)
5. PA(15:0/18:3(6Z,9Z,12Z)) + Water => DG(15:0/18:3(6Z,9Z,12Z)/0:0) + Phosphate; enzyme: Phosphatidate phosphatase LPIN1 (Lpin1)
6. DG(15:0/18:3(6Z,9Z,12Z)/0:0) + Gondoyl-CoA => Coenzyme A + TG(15:0/18:3(6Z,9Z,12Z)/20:1(11Z)); enzyme: Diacylglycerol O-acyltransferase 1 (Dgat1)

Linked pathways
Glycolysis via Dihydroxyacetone phosphate

Pathway: De Novo Triacylglycerol Biosynthesis TG(15:0/18:3(6Z,9Z,12Z)/20:1(11Z)) (SMP0064916, PW065926)